One subsystem of 1408268.58 (emmamglass/Bacterial_Pathogens_GENRE_Database), a genome-scale metabolic model of Corynebacterium ulcerans FRC58: 10 reactions and 5 genes.
The model file names no subsystems; reactions are grouped by the subsystem or pathway that their identifiers have in BiGG, VMH, KEGG or MetaCyc, so a group may be only a fragment of its pathway.
Gene identifiers with a prefix, such as sphb:EP837_02941, appear to be sequence matches in KEGG and can belong to other species.

- (+)-Limonene + NADPH + O2 + H+ -> Limonene oxide + H2O + NADP in the cytosol. limonene,NADPH:oxygen oxidoreductase (EC 1.14.13.107), encoded by sphb:EP837_02941 or psee:FRP1_26290.
- Limonene + NADH + O2 + H+ -> (4S)-Limonene-1,2-epoxide + H2O + NAD in the cytosol. (S)-limonene,NADH:oxygen oxidoreductase (EC 1.14.13.107), encoded by sphb:EP837_02941 or psee:FRP1_26290.
- NADH + O2 + H+ + (+)-Limonene -> H2O + NAD + Limonene oxide in the cytosol. Limonene 1,2-Monooxygenase (EC 1.14.13.107), encoded by sphb:EP837_02941 or psee:FRP1_26290.
- NADPH + O2 + H+ + Limonene -> H2O + NADP + (4S)-Limonene-1,2-epoxide in the cytosol. (S)-limonene,NADPH:oxygen oxidoreductase (EC 1.14.13.107), encoded by sphb:EP837_02941 or psee:FRP1_26290.
- (4S,7R)-4-Isopropenyl-7-methyl-2-oxo-oxepanone + H2O -> (3S)-6-Hydroxy-3-isopropenyl-heptanoate + H+ in the cytosol. 4-isopropenyl-7-methyloxepan-2-one lactonohydrolase (EC 3.1.1.83), encoded by lmoi:VV02_08280.
- (3S,6S)-6-Isopropenyl-3-methyl-2-oxo-oxepanone -> (5S)-6-Hydroxy-5-isopropenyl-2-methylhexanoate in the cytosol. Monoterpene Epsilon-Lactone Hydrolase (EC 3.1.1.83), encoded by lmoi:VV02_08280.
- (4R,7R)-4-Isopropenyl-7-methyl-2-oxo-oxepanone -> (3R)-6-Hydroxy-3-isopropenyl-heptanoate in the cytosol. Monoterpene Epsilon-Lactone Hydrolase (EC 3.1.1.83), encoded by lmoi:VV02_08280.
- (3S,6R)-6-Isopropenyl-3-methyl-2-oxo-oxepanone -> (5R)-6-Hydroxy-5-isopropenyl-2-methylhexanoate in the cytosol. Isopropenylmethyloxepan-2-One Lactonohydrolase (EC 3.1.1.83), encoded by lmoi:VV02_08280.
- cis-2-Methyl-5-isopropylhexa-2,5-dienoyl-CoA + H2O <-> 3-Hydroxy-2,6-dimethyl-5-methylene-heptanoyl-CoA in the cytosol. cis-2-Methyl-5-isopropylhexa-2,5-dienoyl-CoA hydro-lyase (EC 4.2.1.17), encoded by cuq:Cul210931_0734 or cun:Cul210932_0688.
- trans-2-Methyl-5-isopropylhexa-2,5-dienoyl-CoA + H2O <-> 3-Hydroxy-2,6-dimethyl-5-methylene-heptanoyl-CoA in the cytosol. trans-2-Methyl-5-isopropylhexa-2,5-dienoyl-CoA hydro-lyase (EC 4.2.1.17), encoded by cuq:Cul210931_0734 or cun:Cul210932_0688.

Genes: sphb:EP837_02941, psee:FRP1_26290, lmoi:VV02_08280, cuq:Cul210931_0734, cun:Cul210932_0688

Subsystem: Limonene and pinene degradation